AGORA2 Eubacterium limosum KIST612: Alanine and aspartate metabolism
Organism: Eubacterium limosum KIST612
8 reactions and 13 genes.

- L-alanine <=> D-alanine in the cytosol. Alanine Racemase (EC 5.1.1.1), encoded by 903814.3.3814.peg.
- 2 D-alanine + ATP => ADP + D-Alanyl-D-alanine + H+ + phosphate in the cytosol. D-alanine--D-alanine ligase (EC 6.3.2.4), no gene assigned.
- N-acetyl-L-aspartate(2-) + H2O => Acetate + L-aspartate in the cytosol. N-Acetyl-L-Aspartate Amidohydrolase (EC 3.5.1.15), encoded by g.3647.peg.3470.
- L-aspartate + ATP + L-citrulline => AMP + N(omega)-(L-Arginino)succinate + H+ + Diphosphate in the cytosol. Argininosuccinate Synthase (EC 6.3.4.5), encoded by 903814.3.2005_23.peg.
- N(omega)-(L-Arginino)succinate <=> L-arginine + Fumarate in the cytosol. Argininosuccinate Lyase (EC 4.3.2.1), encoded by 903814.3.1122_25.peg or 903814.3.2004_26.peg.
- L-aspartate => Fumarate + Ammonium in the cytosol. L-aspartase (EC 4.3.1.1), encoded by 903814.3.peg.2915 or 903814.3.peg.3006 or 903814.3.peg.3007.
- 2-Oxoglutarate + L-aspartate <=> L-glutamate + Oxaloacetate in the cytosol. Aspartate Transaminase (EC 2.6.1.1), encoded by 903814.3.1121.peg or 903814.3.1571.peg or 903814.3.163.peg or 903814.3.259.peg.
- L-asparagine + H2O => L-aspartate + Ammonium in the cytosol. L-Asparagine Amidohydrolase / Cyanoamino Acid Metabolism / Nitrogen Metabolism Ec:3.5.1.1 Ec:3.5.1.38, encoded by 903814.3.3961_15.peg.